Pathway: Non-homologous end-joining - Bradyrhizobium sp. BWA-3-5
KEGG pathway brab03450
Organism: Bradyrhizobium sp. BWA-3-5 (Prokaryotes > Bacteria > Alphaproteobacteria > Bradyrhizobium)
Derived from the reference map by orthology, which does not show that the pathway is active here.
Only part of this genome's gene assignments is listed here.
Class: Genetic Information Processing > Replication and repair

## Genes
ligD (RX331_21530): bifunctional non-homologous end joining protein LigD [K01971; EC 6.5.1.1]
ligD (RX331_31935): bifunctional non-homologous end joining protein LigD [K01971; EC 6.5.1.1]
RX331_31940: Ku protein [K10979]
